AGORA2 Bacillus cereus B4264: Selenoamino acid metabolism
Organism: Bacillus cereus B4264
4 reactions and 18 genes.

reaction | equation | compartment | EC | gene rule | PMID
Cystathionine Gamma-Lyase | H2O + selenomethionine <-> 2-Oxobutanoate + Methaneselenol + Ammonium | cytosol | 4.4.1.1 | 405532.5.4342.peg | -
Se-Adenosylselenohomocysteine Hydrolase | H2O + Se-Adenosylselenohomocysteine -> Adenosine + Selenohomocysteine | cytosol | 3.3.1.1 | BCB4264_RS08165 or WP_001007260.1 or BCB4264_RS14590 or WP_000816761.1 or WP_000806322.1 or WP_000798726.1 or BCB4264_RS01825 or WP_000184429.1 or BCB4264_RS21535 or WP_000709540.1 or WP_000844891.1 or BCB4264_RS14595 | -
Selanocystathionine Beta-Synthase | Selenohomocysteine + L-serine -> H2O + Selenocystathionine | cytosol | 4.2.1.22 | BCB4264_RS22115 | -
selenocysteine synthase | Selenophosphate + L-Seryl-tRNA(Sec) -> H+ + phosphate + L-Selenocysteinyl-tRNA(Sec) | cytosol | 2.9.1.1 | BCB4264_RS25850 or WP_000976874.1 or WP_000975486.1 or BCB4264_RS18445 | -

Genes: 405532.5.4342.peg, BCB4264_RS08165, WP_001007260.1, BCB4264_RS14590, WP_000816761.1, WP_000806322.1, WP_000798726.1, BCB4264_RS01825, WP_000184429.1, BCB4264_RS21535, WP_000709540.1, WP_000844891.1, BCB4264_RS14595, BCB4264_RS25850, WP_000976874.1, WP_000975486.1, BCB4264_RS18445, BCB4264_RS22115